One carbon pool by folate in Clostridium botulinum (strain Langeland / NCTC 10281 / Type F)
Subsystem of Path2Models BMID000000140662, a genome-scale metabolic model of Clostridium botulinum (strain Langeland / NCTC 10281 / Type F). It holds 24 reactions and 23 genes.
The model assigns no subsystems; reactions are grouped by the KEGG pathway of their KEGG reaction, so a group may be only a fragment of its pathway. Arrows are two-way because the pipeline did not curate directions.

reaction | equation | compartment | EC | gene rule | PMID
MNXR16754_i: 5,10-methylenetetrahydrofolate,NADPH:dUMP C-methyltransferase | H(+) + (6R)-5,10-methylenetetrahydrofolate + dUMP + NADPH ⇌ dTMP + NADP(+) + (6S)-5,6,7,8-tetrahydrofolate | intracellular | 2.1.1.148 | CLI_3686 or MetaCyc_GJIE_3651_MONOMER | -
MNXR5095_i: 5,10-Methylenetetrahydrofolate:dUMP C-methyltransferase | (6R)-5,10-methylenetetrahydrofolate + dUMP ⇌ dTMP + dihydrofolate(2-) | intracellular | 2.1.1.45 | CLI_0854 or MetaCyc_GJIE_831_MONOMER | -
MNXR1561_i: 5,6,7,8-tetrahydrofolate:NADP+ oxidoreductase | H(+) + dihydrofolate(2-) + NADPH ⇌ NADP(+) + (6S)-5,6,7,8-tetrahydrofolate | intracellular | 1.5.1.3 | - | -
MNXR3645_i: 5-methyltetrahydrofolate:NADP+ oxidoreductase | H(+) + (6R)-5,10-methylenetetrahydrofolate + NADPH ⇌ 5-methyltetrahydrofolate(2-) + NADP(+) | intracellular | 1.5.1.20, 1.7.99.5 | CLI_1699 | -
MNXR3495_i: 5-Methyltetrahydrofolate:L-homocysteine S-methyltransferase | L-methionine zwitterion + (6S)-5,6,7,8-tetrahydrofolate ⇌ homocysteine zwitterion + 5-methyltetrahydrofolate(2-) | intracellular | 2.1.1.13, 2.1.1.14 | CLI_1701 or MetaCyc_GJIE_1677_MONOMER | -
MNXR3644_i: 5-methyltetrahydrofolate:NAD+ oxidoreductase | H(+) + NADH(2-) + (6R)-5,10-methylenetetrahydrofolate ⇌ 5-methyltetrahydrofolate(2-) + NAD(+) | intracellular | 1.5.1.20 | CLI_1699 or MetaCyc_GJIE_1675_MONOMER | -
MNXR8683_i: 5-methyltetrahydrofolate:ferredoxin oxidoreductase | 2 H(+) + 2 reduced ferredoxin + (6R)-5,10-methylenetetrahydrofolate ⇌ 2 oxidized ferredoxin + 5-methyltetrahydrofolate(2-) | intracellular | 1.5.7.1 | CLI_1699 | -
MNXR15078_i: Trimethylsulfonium:tetrahydrofolate N-methyltransferase | H(+) + 5-methyltetrahydrofolate(2-) + dimethyl sulfide ⇌ trimethylsulfonium + (6S)-5,6,7,8-tetrahydrofolate | intracellular | 2.1.1.19 | - | -
MNXR2551_i: 10-Formyltetrahydrofolate:5'-phosphoribosylglycinamide formyltransferase | H(+) + N(2)-formyl-N(1)-(5-phospho-D-ribosyl)glycinamide(2-) + (6S)-5,6,7,8-tetrahydrofolate ⇌ 10-formyltetrahydrofolate(2-) + N(1)-(5-phospho-D-ribosyl)glycinamide(1-) | intracellular | 2.1.2.2 | CLI_2932 or CLI_2931 or CLI_3732 or MetaCyc_GJIE_2896_MONOMER | -
MNXR588_i: 10-Formyltetrahydrofolate:5'-phosphoribosyl-5-amino-4-imidazolecarboxamide formyltransferase | 10-formyltetrahydrofolate(2-) + 5-amino-1-(5-phospho-D-ribosyl)imidazole-4-carboxamide(2-) ⇌ 5-formamido-1-(5-phospho-D-ribosyl)imidazole-4-carboxamide(2-) + (6S)-5,6,7,8-tetrahydrofolate | intracellular | 2.1.2.3 | CLI_2931 or CLI_2932 or CLI_3732 or MetaCyc_GJIE_2895_MONOMER | -
MNXR2619_i: 5,10-Methylenetetrahydrofolate:glycine hydroxymethyltransferase | (6R)-5,10-methylenetetrahydrofolate + H2O + glycine ⇌ L-serine + (6S)-5,6,7,8-tetrahydrofolate | intracellular | 2.1.2.1 | CLI_2658 or CLI_0765 or MetaCyc_GJIE_2623_MONOMER | -
MNXR55550_i: S-aminomethyldihydrolipoylprotein:(6S)-tetrahydrofolate aminomethyltransferase (ammonia-forming) | NH4(+) + dihydrolipoylprotein + (6R)-5,10-methylenetetrahydrofolate ⇌ (6S)-5,6,7,8-tetrahydrofolate + S(8)-aminomethyldihydrolipoylprotein | intracellular | 2.1.2.10 | CLI_0765 or CLI_2658 | -
MNXR15637_i: R04326 | H2O + N(1)-(5-phospho-D-ribosyl)glycinamide(1-) + (6R)-5,10-methenyltetrahydrofolate ⇌ 2 H(+) + N(2)-formyl-N(1)-(5-phospho-D-ribosyl)glycinamide(2-) + (6S)-5,6,7,8-tetrahydrofolate | intracellular | 2.1.2.2 | CLI_2932 | -
MNXR55425_i: 10-Formyltetrahydrofolate:L-methionyl-tRNA N-formyltransferase | (6S)-5,6,7,8-tetrahydrofolate + N-formylmethionyl-tRNA(fMet) ⇌ 10-formyltetrahydrofolate(2-) + Met-tRNA(Met) | intracellular | 2.1.2.9 | CLI_2570 | -
MNXR3641_i: 5,10-Methenyltetrahydrofolate 5-hydrolase (decyclizing) | H2O + (6R)-5,10-methenyltetrahydrofolate ⇌ H(+) + 10-formyltetrahydrofolate(2-) | intracellular | 3.5.4.9, 6.3.4.3 | CLI_1254 or MetaCyc_GJIE_1229_MONOMER | -
MNXR2319_i: Formate:tetrahydrofolate ligase (ADP-forming) | ATP + formate + (6S)-5,6,7,8-tetrahydrofolate ⇌ 10-formyltetrahydrofolate(2-) + ADP + phosphate | intracellular | 3.5.4.9, 6.3.4.3 | CLI_3732 or CLI_2931 or CLI_2932 or MetaCyc_GJIE_3689_MONOMER | -
MNXR2317_i: 10-Formyltetrahydrofolate amidohydrolase | H2O + 10-formyltetrahydrofolate(2-) ⇌ H(+) + formate + (6S)-5,6,7,8-tetrahydrofolate | intracellular | 3.5.1.10 | - | -
MNXR14750_i: 5,10-Methylenetetrahydrofolate:D-alanine 2-hydroxymethyltransferase | D-alanine zwitterion + (6R)-5,10-methylenetetrahydrofolate + H2O ⇌ 2-methylserine zwitterion + (6S)-5,6,7,8-tetrahydrofolate | intracellular | 2.1.2.7 | CLI_0765 or CLI_2658 | -
MNXR6198_i: 5-Formiminotetrahydrofolate:glycine N-formiminotransferase | glycine + 5-formimidoyltetrahydrofolate(2-) ⇌ N-formimidoylglycine zwitterion + (6S)-5,6,7,8-tetrahydrofolate | intracellular | 2.1.2.4 | MetaCyc_GJIE_3138_MONOMER | -
MNXR3643_i: 5,10-methylenetetrahydrofolate:NAD+ oxidoreductase | (6R)-5,10-methylenetetrahydrofolate + NAD(+) ⇌ NADH(2-) + (6R)-5,10-methenyltetrahydrofolate | intracellular | 1.5.1.15, 1.5.1.5 | CLI_1254 or MetaCyc_GJIE_1230_MONOMER | -
MNXR3642_i: 5,10-methylenetetrahydrofolate:NADP+ oxidoreductase | (6R)-5,10-methylenetetrahydrofolate + NADP(+) ⇌ (6R)-5,10-methenyltetrahydrofolate + NADPH | intracellular | 1.5.1.5 | CLI_1254 or MetaCyc_GJIE_1230_MONOMER | -
MNXR55443_i: 5-Formyltetrahydrofolate cyclo-ligase (ADP-forming) | H(+) + ATP + 5-Formyltetrahydrofolate ⇌ H(+) + (6R)-5,10-methenyltetrahydrofolate + ADP + phosphate | intracellular | 6.3.3.2 | CLI_2670 | -
MNXR55428_i: S-Aminomethyldihydrolipoylprotein:(6S)-tetrahydrofolate aminomethyltransferase (ammonia-forming) | H2O + (6R)-5,10-methenyltetrahydrofolate ⇌ H(+) + 5-Formyltetrahydrofolate | intracellular | 2.1.2.10 | CLI_0765 | -
MNXR2315_i: 5-Formiminotetrahydrofolate ammonia-lyase (cyclizing) | 2 H(+) + 5-formimidoyltetrahydrofolate(2-) ⇌ NH4(+) + (6R)-5,10-methenyltetrahydrofolate | intracellular | 4.3.1.4 | MetaCyc_GJIE_1229_MONOMER | -

Genes: CLI_2932, CLI_2931, CLI_3732, MetaCyc_GJIE_2896_MONOMER, MetaCyc_GJIE_2895_MONOMER, CLI_3686, MetaCyc_GJIE_3651_MONOMER, CLI_0854, MetaCyc_GJIE_831_MONOMER, CLI_2658, CLI_0765, MetaCyc_GJIE_2623_MONOMER, CLI_1701, MetaCyc_GJIE_1677_MONOMER, CLI_1699, MetaCyc_GJIE_1675_MONOMER, CLI_1254, MetaCyc_GJIE_1229_MONOMER, MetaCyc_GJIE_1230_MONOMER, CLI_2670, CLI_2570, MetaCyc_GJIE_3689_MONOMER, MetaCyc_GJIE_3138_MONOMER